Cardiolipin Biosynthesis CL(i-13:0/a-13:0/i-12:0/i-12:0)[rac] (SMP0408720)

Organism: Mus musculus
Category: Metabolite Pathway / Metabolic

Summary:
Cardiolipin (CL) is an important component of the inner mitochondrial membrane where it constitutes about 20% of the total lipid composition. It is essential for the optimal function of numerous enzymes that are involved in mitochondrial energy metabolism (Wikipedia). Cardiolipin biosynthesis occurs mainly in the mitochondria, but there also exists an alternative synthesis route for CDP-diacylglycerol that takes place in the endoplasmic reticulum. This second route may supplement this pathway. All membrane-localized enzymes are coloured dark green in the image. First, dihydroxyacetone phosphate (or glycerone phosphate) from glycolysis is used by the cytosolic enzyme glycerol-3-phosphate dehydrogenase [NAD(+)] to synthesize sn-glycerol 3-phosphate. Second, the mitochondrial outer membrane enzyme glycerol-3-phosphate acyltransferase esterifies an acyl-group to the sn-1 position of sn-glycerol 3-phosphate to form 1-acyl-sn-glycerol 3-phosphate (lysophosphatidic acid or LPA). Third, the enzyme 1-acyl-sn-glycerol-3-phosphate acyltransferase converts LPA into phosphatidic acid (PA or 1,2-diacyl-sn-glycerol 3-phosphate) by esterifying an acyl-group to the sn-2 position of the glycerol backbone. PA is then transferred to the inner mitochondrial membrane to continue cardiolipin synthesis. Fourth, magnesium-dependent phosphatidate cytidylyltransferase catalyzes the conversion of PA into CDP-diacylglycerol. Fifth, CDP-diacylglycerol--glycerol-3-phosphate 3-phosphatidyltransferase synthesizes phosphatidylglycerophosphate (PGP). Sixth, phosphatidylglycerophosphatase and protein-tyrosine phosphatase dephosphorylates PGP to form phosphatidylglycerol (PG). Last, cardiolipin synthase catalyzes the synthesis of cardiolipin by transferring a phosphatidyl group from a second CDP-diacylglycerol to PG. It requires a divalent metal cation cofactor.

References:
PMID 3027100, PMID 3755721, PMID 3015943, PMID 1721057, PMID 16682971, PMID 16141072